Organism: Escherichia coli K-12 MG1655
Source: ECMDB

Proteins:
1-acyl-sn-glycerol-3-phosphate acyltransferase (plsC, b3018, P26647); Acyl carrier protein (acpP, b1094, P0A6A8); CDP-diacylglycerol--serine O-phosphatidyltransferase (pssA, b2585, P23830); Glycerol-3-phosphate acyltransferase (plsB, b4041, P0A7A7); Glycerol-3-phosphate dehydrogenase [NAD(P)+] (gpsA, b3608, P0A6S7); Phosphatidate cytidylyltransferase (cdsA, b0175, P0ABG1); Phosphatidylserine decarboxylase proenzyme (psd, b4160, P0A8K1)

Metabolites:
CDP-DG(12:0/14:0); Carbon dioxide; Coenzyme A; Cytidine monophosphate; Cytidine triphosphate; DG(12:0/14:0/0:0); DG(19:1(9Z)/18:1(9Z)/0:0); Dihydroxyacetone phosphate; Glycerol 3-phosphate; Hydrogen ion; L-Serine; LPA(18:1(9Z)/0:0); NADP; NADPH; Octadecenoyl-CoA (N-C18:1CoA); PE(12:0/14:0); PS(12:0(3-OH)/14:0); Pyrophosphate; Stearoyl-CoA

Reactions of these enzymes among the pathway's metabolites:
1. Dihydroxyacetone phosphate + Hydrogen Ion + NADPH => NADP + Glycerol 3-phosphate; enzyme: Glycerol-3-phosphate dehydrogenase [NAD(P)+] (gpsA)
2. DG(12:0/14:0/0:0) + Cytidine triphosphate + Hydrogen Ion => CDP-DG(12:0/14:0) + Pyrophosphate; enzyme: Phosphatidate cytidylyltransferase (cdsA)
3. CDP-DG(12:0/14:0) + L-Serine => PS(12:0(3-OH)/14:0) + Cytidine monophosphate + Hydrogen Ion; enzyme: CDP-diacylglycerol--serine O-phosphatidyltransferase (pssA)
4. PS(12:0(3-OH)/14:0) + Hydrogen Ion => PE(12:0/14:0) + Carbon dioxide; enzyme: Phosphatidylserine decarboxylase proenzyme (psd)

Pathway: phospholipid biosynthesis CDP-DG(12:0/14:0) (PW001768)